ecModel_batch (SysBioChalmers/EnzymeConstrained_humanModels), a genome-scale metabolic model of Homo sapiens: subsystems with one or two reactions

Artificial reactions
1. HMR_9725
   NADP+ [cytosol] + NADPH [nucleus] → NADP+ [nucleus] + NADPH [cytosol]
2. (reversible)
   NADP+ [nucleus] + NADPH [cytosol] → NADP+ [cytosol] + NADPH [nucleus]

R group synthesis
1. R Group Artificial Flux (C16:1)
   H+ [mitochondria] + NADPH [mitochondria] + palmitoleoyl-CoA [cytosol] → NADP+ [mitochondria] + R Group 1 Coenzyme A [cytosol]

Beta oxidation of odd-chain fatty acids (peroxisomal)
1. HMR 3056
   10 CoA + 10 H2O + 10 NAD+ + 10 O2 + tricosanoyl-CoA → 10 acetyl-CoA + 10 H+ + 10 H2O2 + 10 NADH + propanoyl-CoA  (peroxisome)

Heme synthesis
1. Protoporphyrinogen Oxidase, Mitochondrial (No1)
   3 O2 [mitochondria] + 2 protoporphyrinogen IX [mitochondria] + 0.011111 prot_P50336 [extracellular] → 6 H2O [mitochondria] + 2 protoporphyrin [mitochondria]
   Genes: PPOX
2. Ferrochelatase, Mitochondrial (No1)
   Fe2+ [mitochondria] + protoporphyrin [mitochondria] + 0.0027778 prot_P22830 [extracellular] → 2 H+ [mitochondria] + heme [mitochondria]
   Genes: FECH

Triacylglycerol synthesis
1. Lipase (No1)
   1,2-diacylglycerol-LD-TAG pool [cytosol] + H2O [cytosol] + 5.7636e-07 prot_P06858 [extracellular] → 1-acylglycerol-3P-LD-TG1 pool [cytosol] + H+ [cytosol] + R Total [cytosol]
   Genes: LPL

Urea cycle
1. Carbon-Dioxide:Ammonia Ligase (ADP-Forming, Carbamate-Phosphorylating)  (No1)
   2 ATP [mitochondria] + CO2 [mitochondria] + H2O [mitochondria] + NH4+ [mitochondria] + 0.0053419 prot_P31327 [extracellular] → 2 ADP [mitochondria] + carbamoyl-phosphate [mitochondria] + 3 H+ [mitochondria] + Pi [mitochondria]
   Genes: CPS1

CoA synthesis
1. Phosphopantothenate-Cysteine Ligase (No1)
   ATP [cytosol] + cysteine [cytosol] + D-4-phosphopantothenate [cytosol] + 0.00049603 prot_Q9HAB8 [extracellular] → (R)-4-phosphopantothenoyl-cysteine [cytosol] + AMP [cytosol] + H+ [cytosol] + PPi [cytosol]
   Genes: PPCS